succinate fermentation to butanoate in an organism or community that the file does not name
Subsystem of 180_genome (pavan-kumar-s/community_modelling), a genome-scale metabolic model of an organism or community that the file does not name. It holds 11 reactions and 14 genes.

1. 4-Hydroxybutanoate:NAD+ oxidoreductase (rxn01201_c0), EC 1.1.1.61
   NAD + 4-Hydroxybutanoate <=> H+ + NADH + 4-Oxobutanoate  (cytosol)
   Genes: NODE_2_56419_55307

2. succinate-semialdehyde:NADP+ oxidoreductase (CoA-acylating) (rxn16140_c0), EC 1.2.1.76
   H+ + NADPH + Succinyl-CoA <=> NADP + CoA + 4-Oxobutanoate  (cytosol)
   Genes: NODE_1_499419_500726

3. 4-hydroxybutanoyl-CoA hydro-lyase (rxn03642_c0), EC 4.2.1.120
   4-Hydroxybutyryl-CoA => H2O + 3-Butenoyl-CoA  (cytosol)
   Genes: NODE_1_1338956_1337517 or NODE_1_588039_586603

4. 4-hydroxybutanoyl-CoA dehydratase (rxn43573_c0), EC 4.2.1.120
   4-Hydroxybutyryl-CoA => H2O + Crotonyl-CoA  (cytosol)
   Genes: NODE_1_1338956_1337517 or NODE_1_588039_586603

5. Butyryl-CoA dehydrogenase (Etf complex) (rxn90001_c0), EC 1.3.1.109
   2 NADH + Crotonyl-CoA + 2 Oxidizedferredoxin => 2 NAD + Butyryl-CoA + 2 Reducedferredoxin  (cytosol)
   Genes: (NODE_1_1839357_1838275 or NODE_1_491027_492007 or NODE_1_163812_164780) and NODE_1_490214_491002 and (NODE_1_489042_490163 or NODE_1_1841396_1840275 or NODE_1_161607_162743)

6. Butanoyl-CoA:acetate CoA-transferase (rxn00875_c0), EC 2.8.3.1, 2.8.3.8
   Acetate + Butyryl-CoA <=> Acetyl-CoA + Butyrate  (cytosol)
   Genes: NODE_1_483121_484398 or NODE_1_948447_947167

7. Acetoacetyl-CoA:acetate CoA-transferase (rxn00990_c0), EC 2.8.3.1, 2.8.3.8
   Acetate + Acetoacetyl-CoA <=> Acetyl-CoA + Acetoacetate  (cytosol)
   Genes: NODE_1_483121_484398 or NODE_1_948447_947167

8. 3-hydroxy-5-oxohexanoyl-CoA:acetate CoA-transferase (rxn07623_c0), EC 2.8.3.1, 2.8.3.8
   H+ + Acetyl-CoA + 3-Hydroxy-5-oxohexanoate <=> Acetate + 3-Hydroxy-5-oxohexanoyl-CoA  (cytosol)
   Genes: NODE_1_483121_484398 or NODE_1_948447_947167

9. Acyl-CoA:acetate CoA-transferase (rxn05833_c0), EC 2.8.3.1, 2.8.3.8
   Acetate + Acyl-CoA => H+ + Acetyl-CoA + Alkanate  (cytosol)
   Genes: NODE_1_483121_484398 or NODE_1_948447_947167

10. Acetyl-CoA:hexanoate-CoA transferase (rxn08733_c0), EC 2.8.3.1, 2.8.3.8
   Acetyl-CoA + Hexanoate <=> Acetate + Hexanoyl-CoA  (cytosol)
   Genes: NODE_1_483121_484398 or NODE_1_948447_947167

11. RXN-8807 (rxn25164_c0), EC 2.8.3.18
   Acetyl-CoA + Succinate <=> Acetate + Succinyl-CoA  (cytosol)
   Genes: NODE_1_586417_585131